One subsystem of AGORA2 Staphylococcus aureus M1167, a genome-scale metabolic model of Staphylococcus aureus M1167, version 2.01: 3 reactions and 4 genes.

1. prephenate dehydrogenase, EC 1.3.1.12
   Nicotinamide adenine dinucleotide + Prephenate → 3-(4-hydroxyphenyl)pyruvate + Carbon dioxide + Nicotinamide adenine dinucleotide - reduced  (cytosol)
   Genes: 1158471.3.1238_15.peg

2. Tyrosine Transaminase, EC 2.6.1.1, 2.6.1.5, 2.6.1.57, 2.6.1.9
   2-Oxoglutarate + L-tyrosine ⇌ 3-(4-hydroxyphenyl)pyruvate + L-glutamate  (cytosol)
   Genes: 1158471.3.1815_21.peg or 1158471.3.643_17.peg

3. PrephenateNADP+ oxidoreductase(decarboxylating), EC 1.3.1.13
   Nicotinamide adenine dinucleotide phosphate + Prephenate → 3-(4-hydroxyphenyl)pyruvate + Carbon dioxide + Nicotinamide adenine dinucleotide phosphate - reduced  (cytosol)
   Genes: U5W_RS10255

Subsystem: Tyrosine metabolism